iPfal19 (maureencarey/paradigm): C4 photosynthetic carbon assimilation cycle, NADP-ME type
Organism: Plasmodium falciparum 3D7
2 reactions.
The model file names no subsystems; reactions are grouped by the subsystem or pathway that their identifiers have in BiGG, VMH, KEGG or MetaCyc, so a group may be only a fragment of its pathway.

Boundary reactions, e, both ways: L_Malate; Pyruvate.